Path2Models BMID000000140401: Reactions with no subsystem (part 5 of 5)
Organism: Geobacter sp. (strain M18)
693 reactions and 574 genes.

reaction | equation | compartment | EC | gene rule | PMID
MNXR61473_i | H(+) + NADH(2-) + a [lipoyl-carrier protein] N6-lipoyl-L-lysine ⇌ a [lipoyl-carrier protein] N6-dihydrolipoyl-L-lysine + NAD(+) | intracellular | 1.8.1.4 | MetaCyc_GHZL_3713_MONOMER | -
MNXR22917_i | H(+) + NADH(2-) + a [2-oxoglutarate dehydrogenase E2 protein] N6-lipoyl-L-lysine ⇌ a [2-oxoglutarate dehydrogenase E2 protein] N6-dihydrolipoyl-L-lysine + NAD(+) | intracellular | 1.8.1.4 | - | -
MNXR22918_i | H(+) + NADH(2-) + an [apo BCAA dehydrogenase E2 protein] N6-lipoyl-L-lysine ⇌ an [apo BCAA dehydrogenase E2 protein] N6-dihydrolipoyl-L-lysine + NAD(+) | intracellular | 1.8.1.4 | - | -
MNXR23954_i | H(+) + NADH(2-) + a trans hexadecenoyl-[acp] ⇌ a palmitoyl-[acp] + NAD(+) | intracellular | 1.3.1.9 | - | -
Dihydrolipoamide:NAD+ oxidoreductase | H(+) + NADH(2-) + lipoamide ⇌ (R)-dihydrolipoamide + NAD(+) | intracellular | 1.8.1.4 | MetaCyc_GHZL_3713_MONOMER | -
MNXR23952_i | H(+) + NADH(2-) + a trans dodec-2-enoyl-[acp] ⇌ a dodecanoyl-[acp] + NAD(+) | intracellular | 1.3.1.9 | - | -
MNXR23951_i | H(+) + NADH(2-) + a trans-Δ2-decenoyl-[acp] ⇌ a decanoyl-[acp] + NAD(+) | intracellular | 1.3.1.9 | - | -
MNXR23949_i | H(+) + NADH(2-) + a trans hex-2-enoyl-[acp] ⇌ a hexanoyl-[acp] + NAD(+) | intracellular | 1.3.1.9 | - | -
MNXR20704_i | H2O + octanal + NAD(+) ⇌ 2 H(+) + NADH(2-) + octanoate | intracellular | 1.2.1.3 | MetaCyc_GHZL_1546_MONOMER | -
MNXR22348_i | NADH(2-) + H2O ⇌ (6S)-6beta-hydroxy-1,4,5,6-tetrahydronicotinamide adenine dinucleotide | intracellular | - | - | -
MNXR22349_i | NADH(2-) + H2O ⇌ (6R)-6beta-hydroxy-1,4,5,6-tetrahydronicotinamide adenine dinucleotide | intracellular | - | - | -
MNXR62024_i | H(+) + isobutyryl-CoA + FAD ⇌ H(+) + FADH2 + methylacrylyl-CoA | intracellular | 1.3.8.- | MetaCyc_GHZL_1321_MONOMER | -
MNXR62029_i | H2O + methylacrylyl-CoA ⇌ 3-hydroxy-2-methylpropanoyl-CoA(4-) | intracellular | 4.2.1.17 | MetaCyc_GHZL_394_MONOMER or MetaCyc_GHZL_1320_MONOMER or MetaCyc_GHZL_3736_MONOMER | -
3-Hydroxy-2-methylpropanoyl-CoA hydrolase | H(+) + CoA + 3-hydroxy-2-isobutyrate ⇌ 3-hydroxy-2-methylpropanoyl-CoA(4-) + H2O | intracellular | 3.1.2.4 | MetaCyc_GHZL_1320_MONOMER | -
MNXR63856_i | sn-glycerol 1-phosphate(2-) + a diacylglycerol prolipoprotein ⇌ a prolipoprotein + sn-glycerol 3-phosphate(2-) | intracellular | - | MetaCyc_GHZL_2575_MONOMER | -
MNXR61799_i | a prolipoprotein + H2O ⇌ a cleaved lipoprotein signal peptide + lipoprotein | intracellular | 3.4.23.36 | MetaCyc_GHZL_4183_MONOMER | -
MNXR36807_i | 1-ammonio-1-deoxy-scyllo-inositol + 2-oxoglutaramate ⇌ L-glutamine zwitterion + 2D-2,3,5/4,6-pentahydroxycyclohexanone | intracellular | 2.6.1.50 | MetaCyc_GHZL_930_MONOMER or MetaCyc_GHZL_1492_MONOMER or MetaCyc_GHZL_4248_MONOMER | -
MNXR444_i | H2O + cis-aconitate(3-) ⇌ D-threo-isocitrate(3-) | intracellular | 4.2.1.3 | MetaCyc_GHZL_2010_MONOMER | -
RXN-14047 | citrate ⇌ D-threo-isocitrate(3-) | intracellular | - | MetaCyc_GHZL_1189_MONOMER or MetaCyc_GHZL_2010_MONOMER or MetaCyc_GHZL_2109_MONOMER | -
R07465 | 2-iminoacetate + C15815 + L-tyrosine zwitterion ⇌ 4-methyl-5-(2-phosphonatooxyethyl)thiazole(2-) | intracellular | - | GM18_3702 | -
R07464 | 4-methyl-5-(2-phosphonatooxyethyl)thiazole(2-) ⇌ C15815 + 1-deoxy-D-xylulose 5-phosphate(2-) + L-tyrosine zwitterion | intracellular | - | GM18_3702 or GM18_1846 | -
MNXR61744_i | H2O + a protein with N-terminal methionine ⇌ L-methionine zwitterion + a peptide | intracellular | 3.4.11.18 | MetaCyc_GHZL_875_MONOMER | -
MNXR61474_i | thioredoxin + a protein-L-methionine-(R)-S-oxide ⇌ thioredoxin disulfide + H2O + L-methionine zwitterion | intracellular | 1.8.4.12 | MetaCyc_GHZL_299_MONOMER | -
MNXR61786_i | H2O + a peptide with a leader sequence ⇌ a leader sequence + a peptide | intracellular | 3.4.21.89 | MetaCyc_GHZL_419_MONOMER or MetaCyc_GHZL_509_MONOMER or MetaCyc_GHZL_1737_MONOMER | -
MNXR61801_i | a cleaved type IV prepillin + a peptide ⇌ a type IV prepillin | intracellular | 3.4.23.43 | MetaCyc_GHZL_1401_MONOMER | -
MNXR61742_i | protein polypeptide chain ⇌ a peptide | intracellular | 3.4.11.15, 3.4.11.20, 3.4.11.21, 3.4.11.3, 3.4.11.6, 3.4.18.1, 3.4.21.-, 3.4.21.1, 3.4.21.10, 3.4.21.100, 3.4.21.102, 3.4.21.103, 3.4.21.106, 3.4.21.107, 3.4.21.108, 3.4.21.109, 3.4.21.112, 3.4.21.117, 3.4.21.118, 3.4.21.12, 3.4.21.19, 3.4.21.2, 3.4.21.20, 3.4.21.25, 3.4.21.26, 3.4.21.3, 3.4.21.34, 3.4.21.35, 3.4.21.36, 3.4.21.37, 3.4.21.39, 3.4.21.4, 3.4.21.48, 3.4.21.49, 3.4.21.50, 3.4.21.53, 3.4.21.57, 3.4.21.59, 3.4.21.61, 3.4.21.62, 3.4.21.63, 3.4.21.64, 3.4.21.65, 3.4.21.66, 3.4.21.67, 3.4.21.70, 3.4.21.71, 3.4.21.76, 3.4.21.78, 3.4.21.79, 3.4.21.80, 3.4.21.81, 3.4.21.82, 3.4.21.90, 3.4.21.91, 3.4.21.92, 3.4.21.93, 3.4.21.94, 3.4.21.96, 3.4.21.97, 3.4.21.99, 3.4.22.1, 3.4.22.10, 3.4.22.15, 3.4.22.16, 3.4.22.2, 3.4.22.25, 3.4.22.27, 3.4.22.3, 3.4.22.30, 3.4.22.31, 3.4.22.32, 3.4.22.33, 3.4.22.34, 3.4.22.35, 3.4.22.37, 3.4.22.38, 3.4.22.39, 3.4.22.41, 3.4.22.42, 3.4.22.43, 3.4.22.44, 3.4.22.46, 3.4.22.47, 3.4.22.48, 3.4.22.50, 3.4.22.51, 3.4.22.52, 3.4.22.6, 3.4.22.67, 3.4.22.7, 3.4.22.8, 3.4.23.1, 3.4.23.12, 3.4.23.16, 3.4.23.18, 3.4.23.19, 3.4.23.2, 3.4.23.20, 3.4.23.21, 3.4.23.22, 3.4.23.23, 3.4.23.24, 3.4.23.25, 3.4.23.26, 3.4.23.28, 3.4.23.29, 3.4.23.3, 3.4.23.30, 3.4.23.31, 3.4.23.32, 3.4.23.34, 3.4.23.40, 3.4.23.41, 3.4.23.42, 3.4.23.44, 3.4.23.47, 3.4.23.49, 3.4.23.5, 3.4.24.1, 3.4.24.11, 3.4.24.12, 3.4.24.15, 3.4.24.17, 3.4.24.18, 3.4.24.20, 3.4.24.21, 3.4.24.22, 3.4.24.23, 3.4.24.24, 3.4.24.25, 3.4.24.26, 3.4.24.27, 3.4.24.28, 3.4.24.29, 3.4.24.30, 3.4.24.31, 3.4.24.33, 3.4.24.34, 3.4.24.35, 3.4.24.36, 3.4.24.37, 3.4.24.38, 3.4.24.39, 3.4.24.40, 3.4.24.41, 3.4.24.42, 3.4.24.43, 3.4.24.44, 3.4.24.45, 3.4.24.46, 3.4.24.47, 3.4.24.48, 3.4.24.49, 3.4.24.50, 3.4.24.51, 3.4.24.52, 3.4.24.53, 3.4.24.54, 3.4.24.6, 3.4.24.60, 3.4.24.61, 3.4.24.62, 3.4.24.63, 3.4.24.65, 3.4.24.66, 3.4.24.67, 3.4.24.69, 3.4.24.72, 3.4.24.73, 3.4.24.74, 3.4.24.78, 3.4.24.81, 3.4.24.83, 3.4.24.85, 3.4.25.1, 5.3.4.1 | MetaCyc_GHZL_1162_MONOMER or MetaCyc_GHZL_280_MONOMER or MetaCyc_GHZL_716_MONOMER or MetaCyc_GHZL_896_MONOMER or MetaCyc_GHZL_1164_MONOMER or MetaCyc_GHZL_3732_MONOMER or MetaCyc_GHZL_3817_MONOMER or MetaCyc_GHZL_3528_MONOMER | -
MNXR62447_i | a peptide + a protein c-terminal S-farnesyl-L-cysteine ⇌ a protein S-farnesyl-L-cysteine | intracellular | 3.4.24.84 | MetaCyc_GHZL_3856_MONOMER | -
MNXR61739_i | H2O + a peptide ⇌ an L-amino acid + a peptide | intracellular | 3.4.11.1, 3.4.11.14, 3.4.11.16, 3.4.11.9, 3.4.16.5, 3.4.17.1, 3.4.17.18, 3.4.17.19 | MetaCyc_GHZL_2639_MONOMER | -
MNXR61811_i | a mitochondrial preprotein including a mitochondrial targeting sequence ⇌ a processed mitochondrial protein + a peptide | intracellular | 3.4.24.64 | MetaCyc_GHZL_2643_MONOMER or MetaCyc_GHZL_3734_MONOMER | -
MNXR61809_i | H2O + a O-sialoglycoprotein ⇌ a peptide | intracellular | 3.4.24.57 | MetaCyc_GHZL_1979_MONOMER | -
MNXR61916_i | 2 H(+) + ferrocytochrome c3 ⇌ an oxidized cytochrome c3 + 2 H2 | intracellular | 1.12.2.1 | MetaCyc_GHZL_3161_MONOMER | -
MNXR62026_i | (6S)-5,6,7,8-tetrahydrofolate + N-formylmethionyl-tRNA(fMet) ⇌ 10-formyltetrahydrofolate(2-) + L-methionyl-tRNA(fMet) | intracellular | 2.1.2.9 | MetaCyc_GHZL_3786_MONOMER | -
MNXR23192_i | H(+) + HSO(3)(-) ⇌ HSO(3)(-) | intracellular | - | - | -
MNXR62033_i | (R)-methylmalonyl-CoA ⇌ succinyl-CoA | intracellular | 5.4.99.2 | MetaCyc_GHZL_1315_MONOMER or MetaCyc_GHZL_3864_MONOMER | -
MNXR61879_i | H(+) + CoA + N(2)-(3-carboxylatopropionyl)-L-arginine(1-) ⇌ L-argininium(1+) + succinyl-CoA | intracellular | 2.3.1.109 | - | -
Itaconate:CoA ligase (GDP-forming) | H(+) + CoA + itaconate(2-) + GTP ⇌ itaconyl-CoA(5-) + GDP(2-) + phosphate | intracellular | 6.2.1.4 | MetaCyc_GHZL_295_MONOMER or MetaCyc_GHZL_3328_MONOMER | -
MNXR55552_i | H(+) + guanosine 3',5'-bis(diphosphate) + AMP ⇌ ATP + GDP(2-) | intracellular | 2.7.6.5 | MetaCyc_GHZL_3307_MONOMER | -
MNXR61591_i | H(+) + a dolichyl phosphate + GDP-alpha-D-mannose ⇌ GDP(2-) + a dolichyl β-D-mannosyl phosphate | intracellular | 2.4.1.83 | MetaCyc_GHZL_1169_MONOMER | -
MNXR63988_i | H2O + dGDP + an oxidized NrdH glutaredoxin-like protein ⇌ GDP(2-) + a reduced NrdH glutaredoxin-like protein | intracellular | 1.17.4.- | - | -
MNXR63987_i | H2O + dADP + an oxidized NrdH glutaredoxin-like protein ⇌ ADP + a reduced NrdH glutaredoxin-like protein | intracellular | 1.17.4.- | - | -
MNXR62119_i | CDP + an oxidized NrdH glutaredoxin-like protein ⇌ H2O + dCDP + a reduced NrdH glutaredoxin-like protein | intracellular | 1.17.4.- | - | -
MNXR63986_i | UDP + a reduced NrdH glutaredoxin-like protein ⇌ H2O + dUDP + an oxidized NrdH glutaredoxin-like protein | intracellular | 1.17.4.- | - | -
citrate hydroxymutase | isocitrate(3-) ⇌ citrate | intracellular | 4.2.1.3 | GM18_1155 or GM18_1971 or GM18_2068 | -
3-isopropylmalate dehydratase | (2S)-2-isopropylmalate(2-) ⇌ (2R,3S)-3-isopropylmalate(2-) | intracellular | 4.2.1.33 | GM18_2603 or GM18_2602 | -
MNXR24436_i | trehalose-trans-keto-mono-mycolate + phosphate ⇌ 6-O-trans-keto-mycolyl-trehalose-6-phosphate + H2O | intracellular | 3.1.3.12 | MetaCyc_GHZL_339_MONOMER | -
MNXR24433_i | trehalose-cis-methoxy-mono-mycolate + phosphate ⇌ 6-O-cis-methoxy-mycolyl-trehalose-6-phosphate + H2O | intracellular | 3.1.3.12 | MetaCyc_GHZL_339_MONOMER | -
MNXR24434_i | trehalose-trans-methoxy-mono-mycolate + phosphate ⇌ 6-O-trans-methoxy-mycolyl-trehalose-6-phosphate + H2O | intracellular | 3.1.3.12 | MetaCyc_GHZL_339_MONOMER | -
MNXR9565_i | H(+) + H2O + guanidine + (S)-1-pyrroline-5-carboxylate ⇌ H(+) + N(omega)-hydroxyarginine | intracellular | 1.14.11.34 | - | -
MNXR22398_i | 2,3-diketogulonate ⇌ 2-carboxy-L-xylonolactone | intracellular | - | - | -
MNXR22399_i | H2O + 2-carboxy-L-xylonolactone ⇌ H(+) + 2-carboxy-L-threo-pentonate | intracellular | - | - | -
MNXR22400_i | cyclic- 3,4-O-oxalyl-L-threonate ⇌ cyclic-2,3-O-oxalyl-L-threonate | intracellular | - | - | -
MNXR24544_i | a (R)-3-hydroxylignoceroyl-[acp] ⇌ a trans-tetracos-2-enoyl-[acp] + H2O | intracellular | 2.3.1.- | - | -
D-glycero-beta-D-manno-heptose-7-phosphate aldose-ketose-isomerase | sedoheptulose 7-phosphate(2-) ⇌ D-glycero-D-manno-heptose 7-phosphate | intracellular | 5.3.1.28 | MetaCyc_GHZL_2411_MONOMER | -
MNXR24494_i | a (R)-3-hydroxyarachidoyl-[acp] ⇌ a trans-eicos-2-enoyl-[acp] + H2O | intracellular | 2.3.1.- | - | -
MNXR19655_i | DNA combined with exogenous DNA to form a recombinational junction ⇌ resolution of recombinational junction formation of two intact strands | intracellular | 3.1.22.4 | MetaCyc_GHZL_3448_MONOMER | -
MNXR63326_i | H2O + 1D-myo-inositol (2) monophosphate ⇌ myo-inositol + phosphate | intracellular | - | - | -
MNXR62244_i | myo-inositol + phosphate ⇌ 1D-myo-inositol (5)-monophosphate + H2O | intracellular | 3.1.3.25 | MetaCyc_GHZL_1794_MONOMER | -
MNXR58022_i | H2O + 1D-myo-inositol 6-phosphate(2-) ⇌ myo-inositol + phosphate | intracellular | 3.1.3.25 | MetaCyc_GHZL_1794_MONOMER | -
MNXR37344_i | H2O + myo-inositol monophosphate ⇌ myo-inositol + phosphate | intracellular | 3.1.3.25 | MetaCyc_GHZL_1794_MONOMER | -
beta-Lactamhydrolase | beta-lactam + H2O ⇌ a substituted β-amino acid | intracellular | 3.5.2.6 | MetaCyc_GHZL_1398_MONOMER or MetaCyc_GHZL_2330_MONOMER | -
MNXR24216_i | 3-methyladenine + a DNA containing a purinic site ⇌ a DNA with alkylated adenine + H2O | intracellular | 3.2.2.20 | MetaCyc_GHZL_3313_MONOMER | -
D-arabinose-5-phosphate aldose-ketose-isomerase | D-arabinose 5-phosphate ⇌ D-ribulose 5-phosphate(2-) | intracellular | 5.3.1.13 | MetaCyc_GHZL_1460_MONOMER | -
MNXR20475_i | H(+) + a kanamycin-3-phosphate + ADP ⇌ kanamycins + ATP | intracellular | 2.7.1.95 | MetaCyc_GHZL_184_MONOMER | -
MNXR49662_i | cellodextrin ⇌ cellulose + H2O | intracellular | 3.2.1.4 | MetaCyc_GHZL_709_MONOMER or MetaCyc_GHZL_2286_MONOMER or MetaCyc_GHZL_4452_MONOMER | -
MNXR11325_i | H(+) + GMP(3-) + adenosylcobalamin 5'-phosphate ⇌ adenosylcobinamide-GDP + alpha-ribazole 5'-phosphate(2-) | intracellular | 2.7.8.26 | MetaCyc_GHZL_4318_MONOMER | -
MNXR63871_i | ADP + single-stranded DNA + phosphate ⇌ a supercoiled duplex DNA + ATP | intracellular | - | MetaCyc_GHZL_225_MONOMER or MetaCyc_GHZL_1230_MONOMER or MetaCyc_GHZL_1763_MONOMER or MetaCyc_GHZL_2717_MONOMER or MetaCyc_GHZL_4215_MONOMER or MetaCyc_GHZL_4279_MONOMER | -
MNXR19964_i | N(6)-acetyl-L-lysine zwitterion + a deacetylated histone ⇌ an acetylated histone | intracellular | 3.5.1.98 | MetaCyc_GHZL_3149_MONOMER | -
MNXR63873_i | single-stranded DNA ⇌ a short RNA Segment | intracellular | 2.7.7.- | MetaCyc_GHZL_253_MONOMER or MetaCyc_GHZL_4220_MONOMER | -
MNXR63859_i | double-stranded DNA ⇌ a 5'-phosphooligonucleotide | intracellular | 3.1.11.5 | MetaCyc_GHZL_428_MONOMER or MetaCyc_GHZL_429_MONOMER or MetaCyc_GHZL_430_MONOMER or MetaCyc_GHZL_1116_MONOMER | -
MNXR61645_i | double-stranded DNA ⇌ a 5' phosphodinucleotide + a 5'-phosphooligonucleotide | intracellular | 3.1.21.1 | MetaCyc_GHZL_1912_MONOMER | -
MNXR23441_i | 6 H(+) + 5-hydroxy-6-methylpyridine-3,4-dicarboxylate ⇌ 5-formyl-3-hydroxy-2-methylpyidine-4-carboxylate + H2O | intracellular | - | - | -
MNXR23442_i | H(+) + 4-pyridoxate ⇌ 5-formyl-3-hydroxy-2-methylpyidine-4-carboxylate | intracellular | - | - | -
MNXR62919_i | H2O + phosphatidylglycerophosphate (1-octadecenoyl(9Z), 2-palmitoyl) ⇌ phosphate + 1-18:1-2-16:0-phosphatidylglycerol | intracellular | 3.1.3.27 | MetaCyc_GHZL_4161_MONOMER | -
aryl-sulfate sulfohydrolase | H(+) + phenol + sulfate ⇌ aryl sulfate + H2O | intracellular | 3.1.6.1 | MetaCyc_GHZL_4157_MONOMER | -
MNXR6175_i | H2O + uridine ⇌ uracil + aldehydo-D-ribose | intracellular | 3.2.2.3 | - | -
MNXR5507_i | H2O + cytidine ⇌ aldehydo-D-ribose + cytosine | intracellular | 3.2.2.- | - | -
MNXR20082_i | H2O + adenosine ⇌ adenine + aldehydo-D-ribose | intracellular | 3.2.2.7 | - | -
MNXR24255_i | beta-D-ribose ⇌ aldehydo-D-ribose | intracellular | - | - | -
ATP:3'-dephospho-CoA 5-triphosphoribosyltransferase | adenine + 2'-(5''-triphosphoribosyl)-3'-dephospho-CoA ⇌ ATP + 3'-dephospho-CoA(2-) | intracellular | 2.7.8.25 | MetaCyc_GHZL_4363_MONOMER | -
MNXR24137_i | uracil + an AP(apurinic or apyrimidinic) site created by glycosylic bond cleavage ⇌ a DNA with uracil | intracellular | 3.2.2.27 | MetaCyc_GHZL_724_MONOMER | -
MNXR24190_i | a 3' half-tRNA molecule with a hydroxyl on its 5' end ⇌ a ligated tRNA | intracellular | 6.5.1.- | MetaCyc_GHZL_101_MONOMER | -
MNXR2316_i | (6R)-5,10-methenyltetrahydrofolate + ADP + phosphate ⇌ (6S)-5-formyltetrahydrofolate(2-) + ATP | intracellular | 6.3.3.2 | MetaCyc_GHZL_887_MONOMER | -
MNXR48354_i | a tRNA pseudouridine38-40 ⇌ a tRNA uridine38-40 | intracellular | 5.4.99.12 | MetaCyc_GHZL_543_MONOMER or MetaCyc_GHZL_714_MONOMER or MetaCyc_GHZL_1200_MONOMER or MetaCyc_GHZL_2703_MONOMER or MetaCyc_GHZL_3561_MONOMER or MetaCyc_GHZL_827_MONOMER | -
MNXR22310_i | cholest-4-en-3-one ⇌ cholest-5-en-3-one | intracellular | 5.3.3.1 | MetaCyc_GHZL_2174_MONOMER | -
MNXR62606_i | H2O + Asn-tRNA(Asn) ⇌ 2 H(+) + L-asparagine zwitterion + tRNA(Asn) | intracellular | 3.1.1.29 | MetaCyc_GHZL_2680_MONOMER | -
MNXR61873_i | H2O + N-substituted aminoacyl-tRNA ⇌ an N-substituted amino acid + polynucleotide | intracellular | 3.1.1.29 | MetaCyc_GHZL_2680_MONOMER | -
ATP:protein phosphotransferase | ATP + protein polypeptide chain ⇌ a phosphoprotein + ADP | intracellular | 2.7.1.13, 2.7.11.1, 2.7.11.10, 2.7.11.11, 2.7.11.12, 2.7.11.13, 2.7.11.17, 2.7.11.21, 2.7.11.22, 2.7.11.24, 2.7.11.25, 2.7.11.30, 2.7.11.8, 2.7.11.9, 2.7.12.1, 2.7.12.2 | MetaCyc_GHZL_290_MONOMER or MetaCyc_GHZL_777_MONOMER | -
MNXR62778_i | H(+) + H2O + N-methylmyosmine ⇌ H(+) + pseudooxynicotine | intracellular | - | - | -
MNXR22368_i | 3-oxo-24-ethyl-cholest-5-ene ⇌ 3-oxo-24-ethyl-cholest-4-ene | intracellular | 5.3.3.1 | - | -
MNXR63918_i | H2O + 3-trans,5-cis-tetradecadienoyl-CoA ⇌ H(+) + CoA + 3-trans,5-cis-tetradecadienoate | intracellular | 3.1.2.- | - | -
MNXR63919_i | 3-trans,5-cis-tetradecadienoyl-CoA ⇌ 2-trans,5-cis-tetradecadienoyl-CoA | intracellular | - | - | -
MNXR24269_i | H2O + 2-trans,5-cis-tetradecadienoyl-CoA ⇌ 3-hydroxy-5-cis-tetradecenoyl-CoA | intracellular | - | MetaCyc_GHZL_394_MONOMER or MetaCyc_GHZL_1320_MONOMER or MetaCyc_GHZL_3736_MONOMER | -
MNXR62102_i | ATP + cob(I)yrinate a,c-diamide ⇌ adenosylcob(III)yrinate a,c-diamide + triphosphate(4-) | intracellular | 2.5.1.17 | MetaCyc_GHZL_1122_MONOMER or MetaCyc_GHZL_2606_MONOMER | -
MNXR22478_i | starch + H2O ⇌ a large-branched glucan | intracellular | 3.2.1.1 | MetaCyc_GHZL_2450_MONOMER or MetaCyc_GHZL_2782_MONOMER or MetaCyc_GHZL_3737_MONOMER or MetaCyc_GHZL_3929_MONOMER | -
MNXR19648_i | an AP(apurinic or apyrimidinic) site created by glycosylic bond cleavage ⇌ AP site removed from DNA | intracellular | 3.1.21.2 | MetaCyc_GHZL_442_MONOMER | -
MNXR24324_i | AMP + RNase II substrate with no poly-A tail ⇌ RNase II poly-A substrate mRNA | intracellular | 3.1.13.1 | MetaCyc_GHZL_281_MONOMER or MetaCyc_GHZL_2548_MONOMER | -
MNXR22554_i | H(+) + urea + L-canaline ⇌ L-canavanine + H2O | intracellular | 3.5.3.1 | MetaCyc_GHZL_1741_MONOMER or MetaCyc_GHZL_3884_MONOMER | -
MNXR62032_i | (S)-methylmalonyl-CoA ⇌ (R)-methylmalonyl-CoA | intracellular | 5.1.99.1 | MetaCyc_GHZL_3865_MONOMER | -
MNXR49336_i | peptidylproline (ω = 180) ⇌ peptidylproline (ω = 0) | intracellular | 5.2.1.8 | MetaCyc_GHZL_90_MONOMER or MetaCyc_GHZL_169_MONOMER or MetaCyc_GHZL_170_MONOMER or MetaCyc_GHZL_457_MONOMER or MetaCyc_GHZL_541_MONOMER or MetaCyc_GHZL_1042_MONOMER or MetaCyc_GHZL_1597_MONOMER or MetaCyc_GHZL_2421_MONOMER or MetaCyc_GHZL_2557_MONOMER or MetaCyc_GHZL_3320_MONOMER or MetaCyc_GHZL_3550_MONOMER or MetaCyc_GHZL_3851_MONOMER or MetaCyc_GHZL_4382_MONOMER or MetaCyc_GHZL_1232_MONOMER or MetaCyc_GHZL_2239_MONOMER or MetaCyc_GHZL_4508_MONOMER | -
MNXR61951_i | H(+) + dTDP + alpha-D-FucNAc4-(1->4)-beta-D-ManNAcA-(1->4)-D-GlcNAc-undecaprenyl diphosphate ⇌ beta-D-ManNAcA-(1->4)-alpha-D-GlcNAc-1-diphospho-ditrans,octacis-undecaprenol + dTDP-4-acetamido-4,6-dideoxy-D-galactose | intracellular | 2.4.1.- | - | -
MNXR61838_i | ATP + double-stranded DNA ⇌ a negatively supercoiled DNA + ADP + phosphate | intracellular | 5.99.1.3 | MetaCyc_GHZL_4_MONOMER or MetaCyc_GHZL_5_MONOMER | -
MNXR20040_i | a negatively supercoiled DNA ⇌ a relaxed DNA | intracellular | 5.99.1.2 | MetaCyc_GHZL_2625_MONOMER | -
MNXR22956_i | a cis-2-enoyl-CoA + H2O ⇌ a (3R)-3-hydroxyacyl-CoA | intracellular | 4.2.1.17 | MetaCyc_GHZL_394_MONOMER or MetaCyc_GHZL_1320_MONOMER or MetaCyc_GHZL_3736_MONOMER | -
MNXR22911_i | H2O + a trans-2-enoyl-CoA ⇌ a (3R)-3-hydroxyacyl-CoA | intracellular | 4.2.1.119 | MetaCyc_GHZL_394_MONOMER or MetaCyc_GHZL_1320_MONOMER or MetaCyc_GHZL_3736_MONOMER | -
MNXR19561_i | H(+) + ADP + a protein-L-tyrosine phosphate ⇌ ATP + a [protein]-L-tyrosine | intracellular | 2.7.10.1, 2.7.10.2 | MetaCyc_GHZL_1674_MONOMER or MetaCyc_GHZL_2293_MONOMER | -
MNXR20666_i | H2O + a protein-L-tyrosine phosphate ⇌ a [protein]-L-tyrosine + phosphate | intracellular | 3.1.3.48 | MetaCyc_GHZL_1549_MONOMER or MetaCyc_GHZL_1689_MONOMER | -
MNXR24087_i | H2O + a protein L-serine phosphate ⇌ a [protein]-L-serine + phosphate | intracellular | 3.1.3.- | MetaCyc_GHZL_377_MONOMER or MetaCyc_GHZL_1568_MONOMER | -
MNXR20037_i | a cis-Δ3-decenoyl-[acp] ⇌ a trans-Δ2-decenoyl-[acp] | intracellular | 5.3.3.14 | - | -
MNXR24139_i | an AP(apurinic or apyrimidinic) site created by glycosylic bond cleavage ⇌ a damaged DNA (purine or pyrimidine) | intracellular | 3.2.2.23 | MetaCyc_GHZL_2143_MONOMER | -
MNXR21182_i | 4 H2O + 2 a peptidoglycan dimer (mycobacteria) ⇌ H(+) + a peptidoglycan with D,D cross-links (mycobacteria) + 4 D-alanine zwitterion + ω, mono-trans,octa-cis-decaprenyl diphosphate | intracellular | - | MetaCyc_GHZL_4406_MONOMER | -
MNXR21372_i | H(+) + ω, mono-trans,octa-cis-decaprenyl diphosphate + a peptidoglycan dimer (mycobacteria) ⇌ 2 N-acetylglucosamine--N-acetylmuramyl-(pentapeptide) pyrophosphoryl-decaprenol | intracellular | 2.4.1.- | MetaCyc_GHZL_595_MONOMER | -
MNXR21181_i | 4 H2O + 2 a peptidoglycan dimer (mycobacteria) ⇌ H(+) + a peptidoglycan with L,D cross-links (mycobacteria) + 4 D-alanine zwitterion + ω, mono-trans,octa-cis-decaprenyl diphosphate | intracellular | - | - | -
MNXR62278_i | H(+) + a peptidoglycan with D,D cross-link (S. aureus) + 4 D-alanine zwitterion + Undecaprenyl diphosphate ⇌ 2 a peptidoglycan dimer (S. aureus) + 3 H2O | intracellular | 3.4.16.4 | MetaCyc_GHZL_3502_MONOMER | -
MNXR62347_i | H(+) + a peptidoglycan dimer (S. aureus) + Undecaprenyl diphosphate ⇌ 2 undecaprenyldiphospho-N-acetyl-(N-acetylglucosaminyl)muramoyl-L-alanyl-D-isoglutaminyl-(glycyl)5-L-lysyl-D-alanyl-D-alanine | intracellular | 2.4.1.129 | MetaCyc_GHZL_228_MONOMER or MetaCyc_GHZL_2363_MONOMER or MetaCyc_GHZL_3965_MONOMER or MetaCyc_GHZL_4406_MONOMER | -
MNXR19851_i | D-alanine zwitterion + a N-acetylglucosamine--N-acetylmuramyl-(tetrapeptide) pyrophosphoryl-undecaprenol ⇌ a lipid II + H2O | intracellular | 3.4.16.4 | MetaCyc_GHZL_3502_MONOMER | -
MNXR62358_i | H(+) + a peptidoglycan with D,D cross-link (E. faecium) + 4 D-alanine zwitterion + Undecaprenyl diphosphate ⇌ 2 a peptidoglycan dimer (E. faeciums) + 3 H2O | intracellular | 3.4.16.4 | MetaCyc_GHZL_3502_MONOMER | -
MNXR62357_i | H(+) + a peptidoglycan dimer (E. faeciums) + Undecaprenyl diphosphate ⇌ 2 N-acetylmuramoyl-L-alanyl-D-isoglutaminyl-N-(β-D-asparaginyl)-L-lysyl-D-alanyl-D-alanine-diphosphoundecaprenyl-N-acetylglucosamine | intracellular | 2.4.1.129 | MetaCyc_GHZL_228_MONOMER or MetaCyc_GHZL_2363_MONOMER or MetaCyc_GHZL_3965_MONOMER or MetaCyc_GHZL_4406_MONOMER | -
MNXR62348_i | a peptidoglycan dimer (meso-diaminopimelate containing) + 2 H2O ⇌ a peptidoglycan with D,D cross-links (meso-diaminopimelate containing) + 2 D-alanine zwitterion + Undecaprenyl diphosphate | intracellular | 3.4.16.4 | MetaCyc_GHZL_3502_MONOMER | -
MNXR61525_i | undecaprenyldiphosphonato-N-acetyl-(N-acetylglucosaminyl)muramoyl-L-alanyl-gamma-D-glutamyl-L-lysyl-D-alanyl-D-alanine + peptidoglycan ⇌ peptidoglycan + Undecaprenyl diphosphate | intracellular | 2.4.1.129 | MetaCyc_GHZL_228_MONOMER or MetaCyc_GHZL_2363_MONOMER or MetaCyc_GHZL_3965_MONOMER or MetaCyc_GHZL_4406_MONOMER | -
MNXR62355_i | H(+) + a peptidoglycan dimer (tetrapeptide) + Undecaprenyl diphosphate ⇌ 2 N-acetylmuramoyl-L-alanyl-D-isoglutaminyl-N-(β-D-asparaginyl)-L-lysyl-D-alanine-diphosphoundecaprenyl-N-acetylglucosamine | intracellular | 2.4.1.129 | MetaCyc_GHZL_228_MONOMER or MetaCyc_GHZL_2363_MONOMER or MetaCyc_GHZL_3965_MONOMER or MetaCyc_GHZL_4406_MONOMER | -
MNXR63920_i | H(+) + a peptidoglycan dimer (meso-diaminopimelate containing) + Undecaprenyl diphosphate ⇌ 2 N-acetylmuramoyl-L-alanyl-D-glutamyl-meso-2,6-diaminopimelyl-D-alanyl-D-alanine-diphosphoundecaprenyl-N-acetylglucosamine | intracellular | 2.4.1.129 | MetaCyc_GHZL_228_MONOMER or MetaCyc_GHZL_2363_MONOMER or MetaCyc_GHZL_3965_MONOMER or MetaCyc_GHZL_4406_MONOMER | -
MNXR20822_i | a (R)-3-hydroxycerotoyl-[acp] ⇌ a trans-hexacos-2-enoyl-[acp] + H2O | intracellular | 2.3.1.- | - | -
MNXR9339_i | H2O + adenosylcobalamin 5'-phosphate ⇌ adenosylcobalamin + phosphate | intracellular | 3.1.3.73 | MetaCyc_GHZL_4317_MONOMER | -
MNXR20038_i | a protein with correct disulfide bonds ⇌ a protein with incorrect disulfide bonds | intracellular | 5.3.4.1 | MetaCyc_GHZL_3528_MONOMER | -
MNXR24138_i | a DNA containing a apyrimidinic site ⇌ a damaged DNA pyrimidine | intracellular | 4.2.99.18 | MetaCyc_GHZL_730_MONOMER or MetaCyc_GHZL_1960_MONOMER | -
MNXR20028_i | a 3'-terminal unsaturated sugar + a 5'-phosphopolynucleotide ⇌ a DNA containing abasic site | intracellular | 4.2.99.18 | MetaCyc_GHZL_730_MONOMER or MetaCyc_GHZL_1960_MONOMER | -
MNXR20792_i | (S)-4,5-dihydroxypentane-2,3-dione ⇌ (2S,4S)-2-methyl-2,4-dihydroxydihydrofuran-3-one | intracellular | - | - | -
MNXR20794_i | H2O + (2S,4S)-2-methyl-2,4-dihydroxydihydrofuran-3-one ⇌ (2S,4S)-2-methyl-2,3,3,4-tetrahydroxytetrahydrofuran | intracellular | - | - | -
MNXR62124_i | (S)-4,5-dihydroxypentane-2,3-dione ⇌ (2R,4S)-2-methyl-2,4-dihydroxydihydrofuran-3-one | intracellular | - | - | -
MNXR62125_i | H2O + (2R,4S)-2-methyl-2,4-dihydroxydihydrofuran-3-one ⇌ (2R,4S)-2-methyltetrahydrofuran-2,3,3,4-tetrol | intracellular | - | - | -
MNXR24435_i | trehalose-cis-keto-mono-mycolate + phosphate ⇌ 6-O-cis-keto-mycolyl-trehalose-6-phosphate + H2O | intracellular | 3.1.3.12 | MetaCyc_GHZL_339_MONOMER | -
MNXR24432_i | alpha,alpha'-trehalose 6-mycolate + phosphate ⇌ 6-O-mycolyl-trehalose-6-phosphate + H2O | intracellular | 3.1.3.12 | MetaCyc_GHZL_339_MONOMER | -
BIOMASS_REACTION | glycine + L-tyrosine zwitterion + L-aspartate(1-) + L-lysinium(1+) + L-threonine zwitterion + L-isoleucine zwitterion + L-leucine zwitterion + L-valine zwitterion + L-argininium(1+) + L-asparagine zwitterion + glutamate(1-) + L-glutamine zwitterion + L-proline + L-histidine zwitterion + L-alanine zwitterion + L-serine + L-cysteine zwitterion + L-methionine zwitterion + L-phenylalanine + L-tryptophan zwitterion + AMP + GMP(3-) + CMP + UMP(2-) + dAMP + dGMP(2-) + dCMP(2-) + dTMP + glycogen + ATP → ADP + phosphate + biomass | biomass | - | - | -
MNXR19827_i | polypeptide ⇌ 2 polypeptide | intracellular | 3.4.11.-, 3.4.11.2, 3.4.21.- | MetaCyc_GHZL_305_MONOMER | -
MNXR62052_i | a 2-deoxy-D-ribosyl-base + nucleobase ⇌ a 2-deoxy-D-ribosyl-base + nucleobase | intracellular | 2.4.2.6 | MetaCyc_GHZL_3222_MONOMER | -
MNXR20651_i | ATP + long chain polyphosphate ⇌ long chain polyphosphate + ADP | intracellular | 2.7.4.1 | MetaCyc_GHZL_908_MONOMER or MetaCyc_GHZL_1637_MONOMER | -